One subsystem of AGORA2 Sarcina nov ERR1022347, a genome-scale metabolic model of Sarcina nov ERR1022347, version 2.01: 3 reactions and 2 genes.

1. a-galactosidase (melibiose), EC 3.2.1.22
   H2O + Melibiose => D-Galactose + D-glucose  (cytosol)
   Genes: ERR1022347.contigs.RAST.CDS.923 or ERR1022347.contigs.RAST.CDS.1129

2. a-galactosidase (stachyose), EC 3.2.1.22
   H2O + Stachyose <=> D-Galactose + Raffinose  (cytosol)
   Genes: ERR1022347.contigs.RAST.CDS.1129 or ERR1022347.contigs.RAST.CDS.923

3. Raffinose galactohydrolase, EC 3.2.1.22
   H2O + Raffinose => D-Galactose + Sucrose  (cytosol)
   Genes: ERR1022347.contigs.RAST.CDS.1129 or ERR1022347.contigs.RAST.CDS.923

Subsystem: Plant polysaccharide degradation